blankName (saracardoso/Metabolic_Models): Miscellaneous
Organism: Homo sapiens
53 reactions and 68 genes.

reaction | equation | compartment | EC | gene rule | PMID
MAR05407 | CO2 + H2O → carbonate | extracellular | 4.2.1.1 | CA12 or CA2 or CA9 or CA14 or CA6 or CA1 or NAE1 or CA3 or CA4 or CA7 or CA5B or CA5A or CA8 or CA13 | 10938543, 11493685, 12713833, 12747791, 14640555, 17259996, 17504134, 17826101, 7011879, 7672338 Closed in the default model.
MAR05409 | carbonate → H+ + HCO3- | extracellular | - | - | - Closed in the default model.
MAR03955 | CO2 + H2O → H+ + HCO3- | cytosol | 4.2.1.1 | CA12 or CA2 or CA9 or CA14 or CA6 or CA1 or NAE1 or CA3 or CA4 or CA7 or CA5B or CA5A or CA8 or CA13 | - Closed in the default model.
MAR08749 | H+ + HCO3- → carbonate | cytosol | - | - | - Closed in the default model.
MAR03984 | 2 H2O2 → 2 H2O + O2 | peroxisome | 1.11.1.6 | CAT or ABTB2 | 12054464, 1657986
MAR04201 | H2O2 + methanol → formaldehyde + 2 H2O | cytosol | 1.11.1.6, 1.11.1.7 | PRDX6 or EPX or CAT or PXDN or PXDNL or LPO | 12054464 Closed in the default model.
MAR04202 | methanol + NAD+ → formaldehyde + H+ + NADH | cytosol | 1.1.1.244 | ADHFE1 or ADH6 or PTGR3 or ADH1A or ADH7 or ADH1B or ADH5 or ADH4 or ADH1C | - Closed in the default model.
MAR05127 | NH4+ → H+ + NH3 | cytosol | - | - | - Closed in the default model.
MAR05128 | NH4+ → H+ + NH3 | extracellular | - | - | - Closed in the default model.
MAR05363 | H2O + triphosphate → H+ + Pi + PPi | cytosol | 3.6.1.25 | - | 11278456
MAR05406 | CO2 + H2O → carbonate | cytosol | 4.2.1.1 | CA12 or CA2 or CA9 or CA14 or CA6 or CA1 or NAE1 or CA3 or CA4 or CA7 or CA5B or CA5A or CA8 or CA13 | 10938543, 11493685, 12713833, 12747791, 14640555, 17259996, 17504134, 17826101, 7011879, 7672338 Closed in the default model.
MAR07794 | H2O + PPi → H+ + 2 Pi | nucleus | - | LHPP or PPA2 or PRUNE1 or PPA1 | -
MAR08617 | H2O + triphosphate → H+ + Pi + PPi | mitochondria | - | - | -
MAR08750 | H+ + HCO3- → carbonate | mitochondria | - | - | - Closed in the default model.
MAR08751 | CO2 + H2O → carbonate | mitochondria | 4.2.1.1 | CA5B or CA5A | - Closed in the default model.
MAR08752 | H2O2 + methanol → formaldehyde + 2 H2O | lysosome | 1.11.1.7, 1.11.1.8, 1.11.2.2 | MPO or TPO or PRDX6 or EPX or LPO | - Closed in the default model.
MAR01801: Thioredoxin (Ubiquinone 10) Reductase (NADPH) | H+ + NADPH + ubiquinone → NADP+ + ubiquinol | cytosol | 1.8.1.9 | TXNRD1 | 12435734, 8577704, 8999974 Closed in the default model.
MAR01808: Thioredoxin (Ubiquinone 10) Reductase (NADH) | H+ + NADH + ubiquinone → NAD+ + ubiquinol | cytosol | 1.8.1.9 | TXNRD1 | 12435734, 8577704, 8999974 Closed in the default model.
MAR02126: Steroyl Coenzyme A, Hydrogen-Donor:Oxygen Oxidoreductase Polyunsaturated Fatty Acid Biosynthesis | 2 ferrocytochrome B5 + 2 H+ + O2 + palmitoyl-CoA → 2 ferricytochrome B5 + 2 H2O + palmitoleoyl-CoA | cytosol | 1.14.19.1 | SCD or SCD5 | 15907797, 17530838, 18286258
MAR02128: Steroyl Coenzyme A, Hydrogen-Donor:Oxygen Oxidoreductase Polyunsaturated Fatty Acid Biosynthesis | 2 ferrocytochrome B5 + 2 H+ + O2 + stearoyl-CoA → 2 ferricytochrome B5 + 2 H2O + oleoyl-CoA | cytosol | 1.14.19.1 | SCD or SCD5 | 15907797, 17530838, 18286258
MAR02186: 2-Amino-4-Hydroxy-6- (Erythro-1, 2, 3-Trihydroxypropyl) Dihydropteridine Triphosphate Phosphohydrolase (Alkaline Optimum) | 3 H2O + 6-[(1S,2R)-1,2-dihydroxy-3-triphosphooxypropyl]-7,8-dihydropterin → dihydroneopterin + 2 H+ + 3 Pi | extracellular | 3.1.3.1 | ALPL | 1730777 Closed in the default model.
MAR02188: 3, 4-Dihydroxymandelaldehyde:NAD+ Oxidoreductase Tyrosine Metabolism | H2O + NAD+ + 3,4-dihydroxymandelaldehyde → 2 H+ + NADH + 3,4-dihydroxymandelate | mitochondria | 1.2.1.5 | ALDH3B1 or ALDH3A1 or ALDH3B2 or ALDH1A3 | 10424772, 11958479, 3466164 Closed in the default model.
MAR02189: 3, 4-Dihydroxymandelaldehyde:NADP+ Oxidoreductase Tyrosine Metabolism | H2O + NADP+ + 3,4-dihydroxymandelaldehyde → 2 H+ + NADPH + 3,4-dihydroxymandelate | mitochondria | 1.2.1.5 | ALDH3B1 or ALDH3A1 or ALDH3B2 or ALDH1A3 | 11790142, 12604221 Closed in the default model.
MAR02192: 3-Methoxy-4-Hydroxyphenylacetaldehyde:NAD+ Oxidoreductase Tyrosine Metabolism | H2O + NAD+ + 3-methoxy-4-hydroxyphenylacetaldehyde → 2 H+ + NADH + homovanillate | mitochondria | 1.2.1.5 | ALDH3B1 or ALDH3A1 or ALDH3B2 or ALDH1A3 | 17379813, 18621017 Closed in the default model.
MAR02195: 3-Methoxy-4-Hydroxyphenylacetaldehyde:NADP+ Oxidoreductase Tyrosine Metabolism | H2O + NADP+ + 3-methoxy-4-hydroxyphenylacetaldehyde → 2 H+ + NADPH + homovanillate | mitochondria | 1.2.1.5 | ALDH3B1 or ALDH3A1 or ALDH3B2 or ALDH1A3 | 1898068 Closed in the default model.
MAR02196: 3-Methoxy-4-Hydroxyphenylglycolaldehyde:NAD+ Oxidoreductase Tyrosine Metabolism | H2O + NAD+ + 3-methoxy-4-hydroxyphenylglycolaldehyde → 2 H+ + NADH + vanillylmandelate | mitochondria | 1.2.1.5 | ALDH3B1 or ALDH3A1 or ALDH3B2 or ALDH1A3 | 17379813, 18621017 Closed in the default model.
MAR02197: 3-Methoxy-4-Hydroxyphenylglycolaldehyde:NADP+ Oxidoreductase Tyrosine Metabolism | H2O + NADP+ + 3-methoxy-4-hydroxyphenylglycolaldehyde → 2 H+ + NADPH + vanillylmandelate | mitochondria | 1.2.1.5 | ALDH3B1 or ALDH3A1 or ALDH3B2 or ALDH1A3 | 17379813, 18621017 Closed in the default model.
MAR02198: Uroporphyrinogen I Carboxy-Lyase | 4 H+ + uroporphyrinogen I ⇌ 4 CO2 + coproporphyrinogen I | extracellular | 4.1.1.37 | UROD | 17360334
MAR02306: Sterol O-Acyltransferase | cholesterol + (2E)-hexadecenoyl-CoA → cholesterol-ester-palmn + CoA | endoplasmic reticulum | 2.3.1.26 | SOAT1 or SOAT2 | 2760547, 7822296, 9242919
MAR02308: Glycerol-3-Phosphate 1-O-Acyltransferase | sn-glycerol-3-phosphate + (2E)-hexadecenoyl-CoA → 1-acylglycerol-3P-palmn + CoA | cytosol | 2.3.1.15 | GPAT3 or GPAT4 | 12573444, 17170135, 17389595
MAR02341: D-Galactosyl-N-Acetyl-D-Galactosaminyl- (N-Acetylneuraminyl)-D- Galactosyl-D-Glucosylceramide Galactohydrolase | H2O + GM1 → galactose + GM2 | extracellular | 3.2.1.23 | GLB1 | 12133002, 4475632, 5810070
MAR02366: Acyl-CoA Oxidase | butyryl-CoA + ubiquinone → crotonyl-CoA + ubiquinol | mitochondria | 1.3.3.6 | ACOX3 or ACOX1 | 17603022, 1774065, 3597357, 6240978, 7876265 Closed in the default model.
MAR02375: Long-Chain-Acyl Coenzyme A Dehydrogenase | gamma-linolenoyl-CoA + 4 H+ + 2 malonyl-CoA + 2 NADPH + 2 O2 → 4 CO2 + 2 CoA + dihomo-gamma-linolenoyl-CoA + 2 H2O + 2 NADP+ | endoplasmic reticulum | 2.3.1.86 | - | - Closed in the default model.
MAR02529: Dihydrolipoyl Dehydrogenase | H+ + H2O2 + thiocyanate → H2O + hypothiocyanite | extracellular | 1.8.1.4 | LPO | 11013238, 9665099 Closed in the default model.
MAR02639: RE0936E | H2O + beta-casomorphin → isoleucine + beta-casomorphin (1-6) | extracellular | - | ACE2 | 10969042, 11815627 Closed in the default model.
MAR02641: RE0937E | H2O + neocasomorphin → isoleucine + neocasomorphin (1-5) | extracellular | 3.1.6.2 | ACE2 | 10969042, 11815627 Closed in the default model.
MAR02643: RE0938E | H2O + apelin-13 → phenylalanine + apelin-(1-12) | extracellular | - | ACE2 | 10969042, 11384769, 11815627 Closed in the default model.
MAR02647: Peroxidase | 3 H2O2 + 2 Cyanosulfurous Acid Anion → 6 H+ + 2 H2O + 2 sulfite + 2 Cyanate | extracellular | 1.11.1.7 | LPO | 11013238
MAR02958: 2',3'-Cyclic-Nucleotide 3'-Phosphodiesterase | H2O + 2,3-cyclic-UMP ⇌ H+ + 3-UMP | extracellular | 3.1.4.37 | CNP | 12225906
MAR03042: Chymase | 2 H2O + kinetensin → leucine + phenylalanine + kinetensin 1-7 | extracellular | 3.4.21.39 | CMA1 | 1800960 Closed in the default model.
MAR03043: Carboxypeptidase A | H2O + kinetensin → leucine + kinetensin 1-8 | extracellular | 3.4.17.1 | CPA1 or CPA2 or CPA5 or CPA6 | 1800960 Closed in the default model.
MAR03045: Carboxypeptidase A | H2O + neuromedin N → leucine + neuromedin N(1-4) | extracellular | 3.4.17.1 | CPA1 or CPA2 or CPA5 or CPA6 | 1309362 Closed in the default model.
MAR03127: Peptidyl-Dipeptidase A | H2O + N-acetyl-seryl-aspartyl-lysyl-proline → N-acetyl-seryl-aspartate + lysyl-proline | extracellular | 3.4.15.1 | ACE2 or ACE | 11244003 Closed in the default model.
MAR03140: Peroxidase | chloride + H+ + H2O2 ⇌ H2O + hypochlorite | extracellular | 1.11.1.7 | LPO | 10753880
MAR03147: Peroxidase | H+ + nitrite + hypochlorite ⇌ H2O + nitryl-chloride | extracellular | 1.11.1.7 | LPO | 9450756
MAR03162: Beta-Glucuronidase | H2O + gamma-CEHC-glucuronide ⇌ H+ + glucuronate + gamma-carboxyethyl-hydroxychroman | extracellular | 3.2.1.31 | KL | 10191290
MAR03826: Beta-Glucuronidase | H2O + alpha-CEHC-glucuronide → H+ + glucuronate + 3-carboxy-alpha-chromanol | extracellular | 3.2.1.31 | KL | 10191290, 10690708, 11087858, 11818531 Closed in the default model.
MAR10460: P-Cresol Sulfate Formation from P-Cresol | PAPS + P-Cresol → PAP + P-Cresol Sulfate | cytosol | - | SULT1A1 | 19667173, 22306194
MAR11430: Oxaloacetate Decarboxylase | H+ + OAA → CO2 + pyruvate | cytosol | - | - | - Closed in the default model.
MAR12126: Transport of De-Fuc Form of Pa6, Lysosomal | de-Fuc form of PA6 (wo peptide linkage) [cytosol] → de-Fuc form of PA6 (wo peptide linkage) [lysosome] | several | - | - | - Closed in the default model.
MAR02352: 2-Deoxyuridine 5-Diphosphate:Oxidized-Thioredoxin 2-Oxidoreductase | dADP + H2O + oxidized thioredoxin → ADP + thioredoxin | mitochondria | 1.17.4.1 | (RRM2B and TXN2 and RRM1 and RRM2) or (RRM2B and TXN and RRM1 and RRM2) | 5553404, 5671058
MAR02358: NADPH:Oxidized-Thioredoxin Oxidoreductase | NADP+ + thioredoxin → H+ + NADPH + oxidized thioredoxin | mitochondria | 1.8.1.9 | TXNRD2 or TXNRD1 | 5553404, 5671058
MAR02357: 2-Deoxyuridine 5-Diphosphate:Oxidized-Thioredoxin 2-Oxidoreductase | dGDP + H2O + oxidized thioredoxin → GDP + thioredoxin | mitochondria | 1.17.4.1 | (RRM2B and TXN2 and RRM1 and RRM2) or (RRM2B and TXN and RRM1 and RRM2) | 5553404, 5671058